SRR9274651.asm1 (Gibbons-Lab/2021_microbiome_course_data): Nucleotides and nucleic acids
Organism: an organism or community that the file does not name
3 reactions and 2 genes.
The model file names no subsystems; reactions are grouped by the subsystem or pathway that their identifiers have in BiGG, VMH, KEGG or MetaCyc, so a group may be only a fragment of its pathway.

reaction | equation | compartment | EC | gene rule | PMID
PRFGS_1: Phosphoribosylformylglycinamidine synthase | ATP + N2-Formyl-N1-(5-phospho-D-ribosyl)glycinamide + L-Glutamine + H2O → ADP + 2-(Formamido)-N1-(5-phospho-D-ribosyl)acetamidine + L-Glutamate + 2 H+ + Phosphate | cytosol | 6.3.5.3 | k141_11_153 | -
PRAIS_1: Phosphoribosylaminoimidazole synthetase | ATP + 2-(Formamido)-N1-(5-phospho-D-ribosyl)acetamidine → ADP + 5-amino-1-(5-phospho-D-ribosyl)imidazole + H+ + Phosphate | cytosol | 6.3.3.1 | k141_11_157 | -
URIC: Uricase | 2 H2O + O2 + Urate → Allantoin + CO2 + Hydrogen peroxide | cytosol | 1.7.3.3 | - | -